Organism: Mus musculus
Category: Metabolic
Propagated by homology from PW038746

## Reactions among these elements
1. Dihydroxyacetone phosphate + NADH => Glycerol 3-phosphate + NAD; catalyst: Glycerol-3-phosphate dehydrogenase [NAD(+)], cytoplasmic (Gpd1)
2. Octanoyl-CoA + Glycerol 3-phosphate => Coenzyme A + LysoPA(8:0/0:0); catalyst: Glycerol-3-phosphate acyltransferase (Gpam)
3. LysoPA(8:0/0:0) + Isotetracosanoyl-CoA => Coenzyme A + PA(8:0/i-24:0); catalyst: 1-Acyl-sn-glycerol-3-phosphate acyltransferase (Agpat2)
4. PA(8:0/i-24:0) + Water => DG(8:0/i-24:0/0:0) + Phosphate; catalyst: Phosphatidate phosphatase (Lpin1)
5. DG(8:0/i-24:0/0:0) + Stearoyl-CoA => TG(8:0/i-24:0/18:0) + Coenzyme A; catalyst: Diacylglycerol O-acyltransferase

## Proteins
Glycerol-3-phosphate dehydrogenase [NAD(+)], cytoplasmic (Gpd1, P13707)

## Metabolites
Coenzyme A; DG(8:0/i-24:0/0:0); Dihydroxyacetone phosphate; Glycerol 3-phosphate; Hydrogen Ion; Isotetracosanoyl-CoA; LysoPA(8:0/0:0); NAD; NADH; Octanoyl-CoA; PA(8:0/i-24:0); Phosphate; Stearoyl-CoA; TG(8:0/i-24:0/18:0); Water

## Description
A triglyceride (TG, triacylglycerol, TAG, or triacylglyceride) is an ester derived from glycerol and three fatty acids. Triglycerides are the main constituents of body fat in humans and other animals, as well as vegetable fat. They are also present in the blood to enable the bidirectional transference of adipose fat and blood glucose from the liver, and are a major component of human skin oils. (Wikipedia) De novo biosynthesis of triglycerides is also known as the phosphatidic acid pathway, and it is mainly associated with the liver and adipose tissue. All membrane-localized enzymes are coloured dark green in the image. First, dihydroxyacetone phosphate (or glycerone phosphate) from glycolysis is used by the cytosolic enzyme glycerol-3-phosphate dehydrogenase [NAD(+)] to synthesize sn-glycerol 3-phosphate. Second, the mitochondrial outer membrane enzyme glycerol-3-phosphate acyltransferase esterifies an acyl-group to the sn-1 position of sn-glycerol 3-phosphate to form 1-acyl-sn-glycerol 3-phosphate (lysophosphatidic acid or LPA). The next three steps are localized to the endoplasmic reticulum membrane. The enzyme 1-acyl-sn-glycerol-3-phosphate acyltransferase converts LPA into phosphatidic acid (1,2-diacyl-sn-glycerol 3-phosphate) by esterifying an acyl-group to the sn-2 position of the glycerol backbone. Next, magnesium-dependent phosphatidate phosphatase catalyzes the conversion of phosphatidic acid into diacylglycerol. Last, the enzyme diacylglycerol O-acyltransferase synthesizes triacylglycerol from diacylglycerol and a fatty acyl-CoA.

Pathway: De Novo Triacylglycerol Biosynthesis TG(8:0/i-24:0/18:0) (PW147802)